# Porphyrin metabolism - Salmonella enterica subsp. enterica serovar Bovismorbificans
KEGG pathway senb00860
Organism: Salmonella enterica subsp. enterica serovar Bovismorbificans (Prokaryotes > Bacteria > Enterobacteria > Salmonella)
Derived from the reference map by orthology, which does not show that the pathway is active here.
Class: Metabolism > Metabolism of cofactors and vitamins

Porphyrins are a group of chemical compounds with the backbone ring structure consisting of four linked pyrrole units. Metal complexes of porphyrins, as well as those of corrinoids with the one-carbon shorter ring structure, play important biological roles. They include iron-containing heme, magnesium-containing chlorophyll, nickel-containing coenzyme F430 and cobalt-containing cobamide (such as vitamin B12 coenzyme) as shown in this map.

## Heme biosynthesis, plants and bacteria, glutamate => heme (module M00121, complete in this genome)
1. L-Glutamate => L-Glutamyl-tRNA(Glu). tRNA(Glu) + L-Glutamate + ATP <=> L-Glutamyl-tRNA(Glu) + Diphosphate + AMP (R05578, EC 6.1.1.17). Catalysed by glutamyl-tRNA synthetase: gltX (BN855_25020).
2. L-Glutamyl-tRNA(Glu) => (S)-4-Amino-5-oxopentanoate. L-Glutamyl-tRNA(Glu) + NADPH + H+ <=> (S)-4-Amino-5-oxopentanoate + tRNA(Glu) + NADP+ (R04109, EC 1.2.1.70). Catalysed by glutamyl-tRNA reductase: hemA (BN855_18310).
3. (S)-4-Amino-5-oxopentanoate => 5-Aminolevulinate. 5-Aminolevulinate <=> (S)-4-Amino-5-oxopentanoate (R02272, EC 5.4.3.8). Catalysed by glutamate-1-semialdehyde 2,1-aminomutase: hemL (BN855_2180).
4. 5-Aminolevulinate => Porphobilinogen. 2 5-Aminolevulinate <=> Porphobilinogen + 2 H2O (R00036, EC 4.2.1.24). Catalysed by porphobilinogen synthase: hemB (BN855_3640).
5. Porphobilinogen => Hydroxymethylbilane. 4 Porphobilinogen + H2O <=> Hydroxymethylbilane + 4 Ammonia (R00084, EC 2.5.1.61). Catalysed by hydroxymethylbilane synthase: hemC (BN855_40120).
6. Hydroxymethylbilane => Uroporphyrinogen III. Hydroxymethylbilane <=> Uroporphyrinogen III + H2O (R03165, EC 4.2.1.75). Catalysed by uroporphyrinogen-III synthase: hemD (BN855_40110).
7. Uroporphyrinogen III => Coproporphyrinogen III. Uroporphyrinogen III <=> Coproporphyrinogen III + 4 CO2 (R03197, EC 4.1.1.37). Catalysed by uroporphyrinogen decarboxylase: hemE (BN855_42330).
8. Coproporphyrinogen III => Protoporphyrinogen IX. Coproporphyrinogen III + Oxygen <=> Protoporphyrinogen IX + 2 CO2 + 2 H2O (R03220, EC 1.3.3.3). Catalysed by coproporphyrinogen III oxidase: hemF (BN855_25370). Alternatively: Coproporphyrinogen III + 2 S-Adenosyl-L-methionine <=> Protoporphyrinogen IX + 2 CO2 + 2 L-Methionine + 2 5'-Deoxyadenosine (R06895, EC 1.3.98.3). Catalysed by oxygen-independent coproporphyrinogen III oxidase: BN855_40700, hemN (BN855_40770).
9. Protoporphyrinogen IX => Protoporphyrin. Protoporphyrinogen IX + 3 Quinone <=> Protoporphyrin + 3 Hydroquinone (R09489, EC 1.3.5.3). Catalysed by menaquinone-dependent protoporphyrinogen oxidase: hemG (BN855_40580).
10. Protoporphyrin => Heme. Protoporphyrin + Fe2+ <=> Heme + 2 H+ (R00310, EC 4.98.1.1). Catalysed by protoporphyrin/coproporphyrin ferrochelatase: hemH (BN855_4890).

## Cobalamin biosynthesis, cobyrinate a,c-diamide => cobalamin (module M00122, complete in this genome)
1. Cob(II)yrinate a,c diamide => Adenosyl cobyrinate a,c diamide. 2 ATP + 2 Cob(II)yrinate a,c diamide + [Reduced NADPH---hemoprotein reductase] <=> 2 Triphosphate + 2 Adenosyl cobyrinate a,c diamide + [Oxidized NADPH---hemoprotein reductase] (R12184, EC 2.5.1.17). Catalysed by cob(I)alamin adenosyltransferase: BN855_17720.
2. Adenosyl cobyrinate a,c diamide => Adenosyl cobyrinate hexaamide. Adenosyl cobyrinate a,c diamide + 4 L-Glutamine + 4 ATP + 4 H2O <=> Adenosyl cobyrinate hexaamide + 4 L-Glutamate + 4 Orthophosphate + 4 ADP (R05225, EC 6.3.5.10). Catalysed by adenosylcobyric acid synthase: BN855_21040.
3. Adenosyl cobyrinate hexaamide => Adenosyl cobinamide. ATP + Adenosyl cobyrinate hexaamide + (R)-1-Aminopropan-2-ol <=> ADP + Orthophosphate + Adenosyl cobinamide (R07302, EC 6.3.1.10). Catalysed by adenosylcobinamide-phosphate synthase: cobD2 (BN855_21190).
4. Adenosyl cobinamide => Adenosyl cobinamide phosphate. Adenosyl cobinamide + ATP <=> Adenosyl cobinamide phosphate + ADP (R05221, EC 2.7.1.156). Catalysed by adenosylcobinamide kinase / adenosylcobinamide-phosphate guanylyltransferase: BN855_21030. Alternatively: Adenosyl cobinamide + GTP <=> Adenosyl cobinamide phosphate + GDP (R06558, EC 2.7.1.156). Catalysed by adenosylcobinamide kinase / adenosylcobinamide-phosphate guanylyltransferase: BN855_21030.
  Alternative to steps 3-4: Adenosyl cobyrinate hexaamide => Adenosyl cobinamide phosphate. Adenosyl cobyrinate hexaamide + D-1-Aminopropan-2-ol O-phosphate + ATP <=> Adenosyl cobinamide phosphate + ADP + Orthophosphate (R06529, EC 6.3.1.10). Catalysed by adenosylcobinamide-phosphate synthase: cobD2.
5. Adenosyl cobinamide phosphate => Adenosine-GDP-cobinamide. Adenosyl cobinamide phosphate + GTP <=> Adenosine-GDP-cobinamide + Diphosphate (R05222, EC 2.7.7.62). Catalysed by adenosylcobinamide kinase / adenosylcobinamide-phosphate guanylyltransferase: BN855_21030.
6. New starting compound: Dimethylbenzimidazole => N1-(5-Phospho-alpha-D-ribosyl)-5,6-dimethylbenzimidazole. Nicotinate D-ribonucleotide + Dimethylbenzimidazole <=> Nicotinate + N1-(5-Phospho-alpha-D-ribosyl)-5,6-dimethylbenzimidazole + H+ (R04148, EC 2.4.2.21). Catalysed by nicotinate-nucleotide--dimethylbenzimidazole phosphoribosyltransferase: cobT (BN855_21010).
7. N1-(5-Phospho-alpha-D-ribosyl)-5,6-dimethylbenzimidazole => alpha-Ribazole. N1-(5-Phospho-alpha-D-ribosyl)-5,6-dimethylbenzimidazole + H2O <=> alpha-Ribazole + Orthophosphate (R04594, EC 3.1.3.73). Catalysed by alpha-ribazole phosphatase: cobC (BN855_6370).
8. Adenosine-GDP-cobinamide + alpha-Ribazole => Cobamide coenzyme. Cobamide coenzyme + GMP <=> Adenosine-GDP-cobinamide + alpha-Ribazole (R05223, EC 2.7.8.26). Catalysed by adenosylcobinamide-GDP ribazoletransferase: BN855_21020.

## Siroheme biosynthesis, glutamyl-tRNA => siroheme (module M00846, complete in this genome)
1. L-Glutamyl-tRNA(Glu) => (S)-4-Amino-5-oxopentanoate. Reaction R04109 (hemA), as in step 2 of module M00121.
2. (S)-4-Amino-5-oxopentanoate => 5-Aminolevulinate. Reaction R02272 (hemL), as in step 3 of module M00121.
3. 5-Aminolevulinate => Porphobilinogen. Reaction R00036 (hemB), as in step 4 of module M00121.
4. Porphobilinogen => Hydroxymethylbilane. Reaction R00084 (hemC), as in step 5 of module M00121.
5. Hydroxymethylbilane => Uroporphyrinogen III. Reaction R03165 (hemD), as in step 6 of module M00121.
6. Uroporphyrinogen III => Precorrin 2. 2 S-Adenosyl-L-methionine + Uroporphyrinogen III <=> 2 S-Adenosyl-L-homocysteine + Precorrin 2 (R03194, EC 2.1.1.107). Catalysed by uroporphyrin-III C-methyltransferase / precorrin-2 dehydrogenase / sirohydrochlorin ferrochelatase: cysG (BN855_35560); uroporphyrin-III C-methyltransferase: BN855_40100.
7. Precorrin 2 => Sirohydrochlorin. Precorrin 2 + NAD+ <=> Sirohydrochlorin + NADH + H+ (R03947, EC 1.3.1.76). Catalysed by uroporphyrin-III C-methyltransferase / precorrin-2 dehydrogenase / sirohydrochlorin ferrochelatase: cysG.
8. Sirohydrochlorin => Siroheme. Siroheme + 2 H+ <=> Fe2+ + Sirohydrochlorin (R02864, EC 4.99.1.4). Catalysed by uroporphyrin-III C-methyltransferase / precorrin-2 dehydrogenase / sirohydrochlorin ferrochelatase: cysG.

## Cobalamin biosynthesis, anaerobic, uroporphyrinogen III => sirohydrochlorin => cobyrinate a,c-diamide (module M00924, partly present)
1. Uroporphyrinogen III => Precorrin 2. Reaction R03194 (cysG, BN855_40100), as in step 6 of module M00846.
2. Precorrin 2 => Sirohydrochlorin. Reaction R03947 (cysG), as in step 7 of module M00846.
3. Sirohydrochlorin => Cobalt-sirohydrochlorin. Sirohydrochlorin + Cobalt ion <=> Cobalt-sirohydrochlorin + 2 H+ (R05807, EC 4.99.1.3). Catalysed by sirohydrochlorin cobaltochelatase: BN855_21100.
4. Cobalt-sirohydrochlorin => Cobalt-factor III. Cobalt-sirohydrochlorin + S-Adenosyl-L-methionine <=> Cobalt-factor III + S-Adenosyl-L-homocysteine (R05808, EC 2.1.1.151). Catalysed by precorrin-2/cobalt-factor-2 C20-methyltransferase: cbiL (BN855_21090).
5. Cobalt-factor III => Cobalt-precorrin 4. S-Adenosyl-L-methionine + Cobalt-factor III + Reduced acceptor <=> S-Adenosyl-L-homocysteine + Cobalt-precorrin 4 + Acceptor (R11580, EC 2.1.1.272). Catalysed by precorrin-3B C17-methyltransferase / cobalt-factor III methyltransferase: cbiH (BN855_21120).
6. Cobalt-precorrin 4 => Cobalt-precorrin 5A. Cobalt-precorrin 4 + S-Adenosyl-L-methionine <=> Cobalt-precorrin 5A + S-Adenosyl-L-homocysteine (R05810, EC 2.1.1.271). Catalysed by precorrin-4/cobalt-precorrin-4 C11-methyltransferase: cbiF (BN855_21140).
7. Cobalt-precorrin 5A => Cobalt-precorrin 5B. Cobalt-precorrin 5A + H2O <=> Cobalt-precorrin 5B + Acetaldehyde (R07772, EC 3.7.1.12). Catalysed by cobalt-precorrin 5A hydrolase: BN855_21130.
8. Cobalt-precorrin 5B => Cobalt-precorrin 6. Cobalt-precorrin 5B + S-Adenosyl-L-methionine <=> Cobalt-precorrin 6 + S-Adenosyl-L-homocysteine (R07773, EC 2.1.1.195). Catalysed by cobalt-precorrin-5B (C1)-methyltransferase: cbiD (BN855_21170).
9. Cobalt-precorrin 6 => Cobalt-dihydro-precorrin 6. Cobalt-precorrin 6 + NADH + H+ <=> Cobalt-dihydro-precorrin 6 + NAD+ (R05812, EC 1.3.1.106). Catalysed by precorrin-6A/cobalt-precorrin-6A reductase: cbiJ (BN855_21110).
10. Cobalt-dihydro-precorrin 6 => Cobalt-precorrin 7. Cobalt-dihydro-precorrin 6 + S-Adenosyl-L-methionine <=> Cobalt-precorrin 7 + S-Adenosyl-L-homocysteine + CO2 (R07774, EC 2.1.1.196). Catalysed by cobalt-precorrin-6B (C15)-methyltransferase: BN855_21150.
11. Cobalt-precorrin 7 => Cobalt-precorrin 8. Cobalt-precorrin 7 + S-Adenosyl-L-methionine <=> Cobalt-precorrin 8 + S-Adenosyl-L-homocysteine (R07775, EC 2.1.1.289). Catalysed by cobalt-precorrin-7 (C5)-methyltransferase: cbiE (BN855_21160).
12. Cobalt-precorrin 8 <=> Cobyrinate (R05814, EC 5.4.99.60). Catalysed by precorrin-8X/cobalt-precorrin-8 methylmutase: BN855_21180.
13. Cobyrinate => Cob(II)yrinate a,c diamide. Cobyrinate + 2 L-Glutamine + 2 ATP + 2 H2O <=> Cob(II)yrinate a,c diamide + 2 L-Glutamate + 2 ADP + 2 Orthophosphate (R05815, EC 6.3.5.11). Catalysed by cobyrinic acid a,c-diamide synthase: cobB (BN855_21200).

## Cobalamin biosynthesis, aerobic, uroporphyrinogen III => precorrin 2 => cobyrinate a,c-diamide (module M00925, partly present)
1. Uroporphyrinogen III => Precorrin 2. Reaction R03194 (cysG, BN855_40100), as in step 6 of module M00846.
2. Precorrin 2 => Precorrin 3A. S-Adenosyl-L-methionine + Precorrin 2 <=> S-Adenosyl-L-homocysteine + Precorrin 3A + H+ (R03948, EC 2.1.1.130). Catalysed by precorrin-2/cobalt-factor-2 C20-methyltransferase: cbiL.
3. Precorrin 3A => Precorrin 3B. Reaction R05217. No gene is listed for this step.
4. Precorrin 3B => Precorrin 4. S-Adenosyl-L-methionine + Precorrin 3B <=> S-Adenosyl-L-homocysteine + Precorrin 4 (R05180, EC 2.1.1.131). Catalysed by precorrin-3B C17-methyltransferase / cobalt-factor III methyltransferase: cbiH.
5. Precorrin 4 => Precorrin 5. S-Adenosyl-L-methionine + Precorrin 4 <=> S-Adenosyl-L-homocysteine + Precorrin 5 (R05181, EC 2.1.1.133). Catalysed by precorrin-4/cobalt-precorrin-4 C11-methyltransferase: cbiF.
6. Precorrin 5 => Precorrin 6X. Reaction R05219. No gene is listed for this step.
7. Precorrin 6X => Precorrin 6Y. Precorrin 6Y + NADP+ <=> Precorrin 6X + NADPH + H+ (R05150, EC 1.3.1.54). Catalysed by precorrin-6A/cobalt-precorrin-6A reductase: cbiJ.
8. Precorrin 6Y => Precorrin 8X. Reaction R05149. No gene is listed for this step.
9. Precorrin 8X <=> Hydrogenobyrinate (R05177, EC 5.4.99.61). Catalysed by precorrin-8X/cobalt-precorrin-8 methylmutase: BN855_21180.
10. Hydrogenobyrinate => Hydrogenobyrinate a,c diamide. Hydrogenobyrinate + 2 L-Glutamine + 2 ATP + 2 H2O <=> Hydrogenobyrinate a,c diamide + 2 Orthophosphate + 2 L-Glutamate + 2 ADP (R05224, EC 6.3.5.9). Catalysed by cobyrinic acid a,c-diamide synthase: cobB.
11. Hydrogenobyrinate a,c diamide => Cob(II)yrinate a,c diamide. Reaction R05227. No gene is listed for this step.

## Further reactions
  Coproporphyrin III => Fe-coproporphyrin III. Fe-coproporphyrin III + 2 H+ <=> Coproporphyrin III + Fe2+ (R11329, EC 4.99.1.9). Catalysed by protoporphyrin/coproporphyrin ferrochelatase: hemH.
  Cob(I)yrinate a,c diamide => Adenosyl cobyrinate a,c diamide. Cob(I)yrinate a,c diamide + ATP <=> Adenosyl cobyrinate a,c diamide + Triphosphate (R05220, EC 2.5.1.17). Catalysed by cob(I)alamin adenosyltransferase: BN855_17720.
  Uroporphyrinogen I => Coproporphyrinogen I. Uroporphyrinogen I <=> Coproporphyrinogen I + 4 CO2 (R04972, EC 4.1.1.37). Catalysed by uroporphyrinogen decarboxylase: hemE.
  Fe2+ => Fe3+. Oxygen + 4 Fe2+ + 4 H+ <=> 4 Fe3+ + 2 H2O (R00078, EC 1.16.3.1). Catalysed by bacterioferritin: BN855_35220.
  Heme => Heme O. Heme + H2O + trans,trans-Farnesyl diphosphate <=> Heme O + Diphosphate (R07411, EC 2.5.1.141). Catalysed by heme o synthase: cyoE (BN855_4360).
  Cob(I)alamin => Cobamide coenzyme. ATP + Cob(I)alamin <=> Triphosphate + Cobamide coenzyme (R01492, EC 2.5.1.154, 2.5.1.17). Catalysed by ethanolamine utilization cobalamin adenosyltransferase: BN855_25530; cob(I)alamin adenosyltransferase: BN855_17720.
  L-Threonine => L-Threonine O-3-phosphate. L-Threonine + ATP <=> L-Threonine O-3-phosphate + ADP (R06531, EC 2.7.1.177). Catalysed by L-threonine kinase: BN855_21430.
  L-Threonine O-3-phosphate => D-1-Aminopropan-2-ol O-phosphate. L-Threonine O-3-phosphate <=> D-1-Aminopropan-2-ol O-phosphate + CO2 (R06530, EC 4.1.1.81). Catalysed by threonine-phosphate decarboxylase: cobD (BN855_6380).
  Cobinamide => Adenosyl cobinamide. ATP + Cobinamide <=> Triphosphate + Adenosyl cobinamide (R07268, EC 2.5.1.17). Catalysed by cob(I)alamin adenosyltransferase: BN855_17720.

## Modules complete in this genome
  Heme biosynthesis, plants and bacteria, glutamate => heme (M00121)
  Cobalamin biosynthesis, cobyrinate a,c-diamide => cobalamin (M00122)
  Siroheme biosynthesis, glutamyl-tRNA => siroheme (M00846)
